Leptolyngbya_sp.O-77 (paromita98/RECONSTRUCTION-OF-GENOME-SCALE-METABOLIC-MODEL): PWY-8112
Organism: an organism or community that the file does not name
4 reactions and 3 genes.

1. 4-hydroxyphenylpyruvate:5-amino-6-(D-ribitylamino)uracil 4-hydroxybenzyltransferase (rxn16233_c0), EC 2.5.1.147, 2.5.1.77, 4.3.1.32
   H2O + 2 S-Adenosyl-L-methionine + p-hydroxyphenylpyruvate + 4--1-D-Ribitylamino-5-aminouracil → 2 H+ + NH3 + 2 L-Methionine + Oxalate + 2 5'-Deoxyadenosine + 7,8-didemethyl-8-hydroxy-5-deazariboflavin  (cytosol)
   Genes: NZ_AP017367_1_4403479_4402550 or NZ_AP017367_1_608541_609650

2. GTP:2-phospho-L-lactate guanylyltransferase (rxn16234_c0), EC 2.7.7.68
   GTP + (2S)-2-(phosphonatooxy)propanoate ⇌ PPi + lactyl-(2)-diphospho-(5')-guanosine  (cytosol)
   Genes: NZ_AP017367_1_4181847_4180555

3. rxn42355_c0, EC 2.5.1.147, 2.5.1.77, 4.3.1.32
   S-Adenosyl-L-methionine + L-Tyrosine + 4--1-D-Ribitylamino-5-aminouracil → 2 H+ + L-Methionine + 5'-Deoxyadenosine + Iminoglycine + 1-({5-amino-5-[(4-hydroxyphenyl)methyl]-2,6-dioxo-1,2,5,6-tetrahydropyrimidin-4-yl}amino)-1-deoxy-D-ribitol  (cytosol)
   Genes: NZ_AP017367_1_4403479_4402550 or NZ_AP017367_1_608541_609650

4. rxn43368_c0, EC 2.5.1.147, 2.5.1.77, 4.3.1.32
   S-Adenosyl-L-methionine + 1-({5-amino-5-[(4-hydroxyphenyl)methyl]-2,6-dioxo-1,2,5,6-tetrahydropyrimidin-4-yl}amino)-1-deoxy-D-ribitol → NH3 + L-Methionine + 5'-Deoxyadenosine + 7,8-didemethyl-8-hydroxy-5-deazariboflavin  (cytosol)
   Genes: NZ_AP017367_1_4403479_4402550 or NZ_AP017367_1_608541_609650

Genes: NZ_AP017367_1_4403479_4402550, NZ_AP017367_1_608541_609650, NZ_AP017367_1_4181847_4180555